One subsystem of Path2Models BMID000000140449, a genome-scale metabolic model of Salmonella choleraesuis (strain SC-B67): 16 reactions and 27 genes.
The model assigns no subsystems; reactions are grouped by the KEGG pathway of their KEGG reaction, so a group may be only a fragment of its pathway. Arrows are two-way because the pipeline did not curate directions.

- ATP + L-aspartate(1-) <-> 4-phosphonato-L-aspartic acid(2-) + ADP in the intracellular. ATP:L-aspartate 4-phosphotransferase (EC 2.7.2.4), encoded by SC0002 or SC3992 or SC4099 or MetaCyc_GH9O_1_MONOMER or MetaCyc_GH9O_5072_MONOMER or MetaCyc_GH9O_5187_MONOMER.
- H(+) + 4-phosphonato-L-aspartic acid(2-) + NADPH <-> L-aspartate 4-semialdehyde + NADP(+) + phosphate in the intracellular. L-Aspartate-4-semialdehyde:NADP+ oxidoreductase (phosphorylating) (EC 1.2.1.11), encoded by SC3469 or MetaCyc_GH9O_4384_MONOMER.
- H(+) + NADH(2-) + L-aspartate 4-semialdehyde <-> L-homoserine zwitterion + NAD(+) in the intracellular. L-Homoserine:NAD+ oxidoreductase (EC 1.1.1.3), encoded by SC0002 or SC3992.
- H(+) + L-aspartate 4-semialdehyde + NADPH <-> L-homoserine zwitterion + NADP(+) in the intracellular. L-homoserine:NADP+ oxidoreductase (EC 1.1.1.3), encoded by SC0002 or SC3992 or MetaCyc_GH9O_1_MONOMER or MetaCyc_GH9O_5072_MONOMER.
- H(+) + NADPH + (S)-2,3-dihydrodipicolinate <-> (S)-2,3,4,5-tetrahydrodipicolinate(2-) + NADP(+) in the intracellular. 2,3,4,5-Tetrahydrodipicolinate:NADP+ oxidoreductase (EC 1.3.1.26), encoded by SC0058.
- H(+) + NADH(2-) + (S)-2,3-dihydrodipicolinate <-> (S)-2,3,4,5-tetrahydrodipicolinate(2-) + NAD(+) in the intracellular. 2,3,4,5-Tetrahydrodipicolinate:NAD+ oxidoreductase (EC 1.3.1.26), encoded by SC0058.
- H2O + (S)-2,3,4,5-tetrahydrodipicolinate(2-) + succinyl-CoA(5-) <-> CoA + L-2-succinylamino-6-oxoheptanedioate(3-) in the intracellular. Succinyl-CoA:2,3,4,5-tetrahydropyridine-2,6-dicarboxylate N-succinyltransferase (EC 2.3.1.117), encoded by SC0213.
- L-2-succinylamino-6-oxoheptanedioate(3-) + L-glutamate <-> N-(3-carboxylatopropionyl)-LL-2,6-diaminopimelate(2-) + 2-oxoglutarate in the intracellular. N-Succinyl-L-2,6-diaminoheptanedioate:2-oxoglutarate amino-transferase (EC 2.6.1.17), encoded by SC3402 or MetaCyc_GH9O_4303_MONOMER.
- succinate(2-) + (2S,6S)-2,6-diaminopimelic acid dizwitterion <-> N-(3-carboxylatopropionyl)-LL-2,6-diaminopimelate(2-) + H2O in the intracellular. N-Succinyl-LL-2,6-diaminoheptanedioate amidohydrolase (EC 3.5.1.18), encoded by SC2478 or MetaCyc_GH9O_464_MONOMER.
- H(+) + H2O + (S)-2,3,4,5-tetrahydrodipicolinate(2-) <-> (S)-2-amino-6-oxopimelate in the intracellular. R04336 (EC 3.5.99.-), no gene assigned.
- pyruvate + L-aspartate 4-semialdehyde <-> H(+) + H2O + (4S)-4-hydroxy-2,3,4,5-tetrahydro-(2S)-dipicolinate in the intracellular. L-aspartate-4-semialdehyde hydro-lyase [adding pyruvate and cyclizing; (2S,4S)-4-hydroxy-2,3,4,5-tetrahydrodipicolinate-forming] (EC 4.3.3.-, 4.3.3.7), encoded by SC2484 or SC3462 or MetaCyc_GH9O_458_MONOMER.
- H(+) + UDP-N-acetylmuramoyl-L-alanyl-D-glutamyl-6-carboxy-L-lysyl-D-alanyl-D-alanine + ADP + phosphate <-> UDP-N-acetylmuramoyl-L-alanyl-D-gamma-glutamyl-meso-2,6-diaminoheptanedioate(4-) + ATP + D-alanyl-D-alanine in the intracellular. UDP-N-acetylmuramoyl-L-alanyl-D-glutamyl-meso-2,6-diaminoheptanedioate:D-alanyl-D-alanine ligase(ADP-forming) (EC 6.3.2.10, 6.3.2.15), encoded by SC0121 or MetaCyc_GH9O_157_MONOMER.
- H(+) + UDP-N-acetylmuramoyl-L-alanyl-D-gamma-glutamyl-meso-2,6-diaminoheptanedioate(4-) + ADP + phosphate <-> ATP + meso-2,6-diaminopimelic acid dizwitterion + UDP-N-acetylmuramoyl-L-alanyl-D-glutamate(4-) in the intracellular. UDP-N-acetylmuramoyl-L-alanyl-D-glutamate:(L)-meso-2,6-diaminoheptanedioate gamma-ligase (ADP-forming) (EC 6.3.2.13), encoded by SC0120 or MetaCyc_GH9O_156_MONOMER.
- (2S,6S)-2,6-diaminopimelic acid dizwitterion <-> meso-2,6-diaminopimelic acid dizwitterion in the intracellular. LL-2,6-Diaminoheptanedioate 2-epimerase (EC 5.1.1.7), encoded by SC3846 or MetaCyc_GH9O_4889_MONOMER.
- H(+) + meso-2,6-diaminopimelic acid dizwitterion <-> CO(2) + L-lysinium(1+) in the intracellular. meso-2,6-diaminoheptanedioate carboxy-lyase (L-lysine-forming) (EC 4.1.1.20), encoded by SC2362 or SC2952 or MetaCyc_GH9O_3742_MONOMER.
- H2O + but-1-ene-1,2,4-tricarboxylate <-> (2R)-homocitrate in the intracellular. 2-Hydroxybutane-1,2,4-tricarboxylate hydro-lyase (EC 4.2.1.114, 4.2.1.36, 4.2.1.79), encoded by SC1707.

Subsystem: Lysine biosynthesis